Valine, leucine, and isoleucine metabolism in an organism or community that the file does not name
Subsystem of SRR9275498.asm1 (Gibbons-Lab/2021_microbiome_course_data), a genome-scale metabolic model of an organism or community that the file does not name. It holds 19 reactions and 16 genes.
The model file names no subsystems; reactions are grouped by the subsystem or pathway that their identifiers have in BiGG, VMH, KEGG or MetaCyc, so a group may be only a fragment of its pathway.

1. Acyl CoA dehydrogenase  isobutyryl CoA, EC 1.3.99.2
   2 Isobutyryl-CoA + O2 -> 2 2-Methylprop-2-enoyl-CoA + 2 H2O  (cytosol)

2. Dihydroxy-acid dehydratase (2,3-dihydroxy-3-methylbutanoate), EC 4.2.1.9
   (R)-2,3-Dihydroxy-3-methylbutanoate -> 3-Methyl-2-oxobutanoate + H2O  (cytosol)
   Genes: k141_73_156

3. 2-isopropylmalate synthase, EC 2.3.3.13
   3-Methyl-2-oxobutanoate + Acetyl-CoA + H2O -> 3-Carboxy-3-hydroxy-4-methylpentanoate + CoA + H+  (cytosol)
   Genes: k141_71_63

4. 2-isopropylmalate hydratase, EC 4.2.1.33
   2-Isopropylmaleate + H2O <-> 3-Carboxy-3-hydroxy-4-methylpentanoate  (cytosol)
   Genes: k141_49_24 or k141_49_25 or (k141_49_24 and k141_49_25)

5. Valine transaminase, EC 2.6.1.42, 2.6.1.6
   2-Oxoglutarate + L-Valine <-> 3-Methyl-2-oxobutanoate + L-Glutamate  (cytosol)
   Genes: k141_50_53

6. Valine-pyruvate aminotransferase, EC 2.6.1.66
   3-Methyl-2-oxobutanoate + L-Alanine <-> Pyruvate + L-Valine  (cytosol)
   Genes: k141_73_204 or k141_77_168

7. 2-aceto-2-hydroxybutanoate synthase, EC 2.2.1.6
   2-Oxobutanoate + H+ + Pyruvate -> (S)-2-Aceto-2-hydroxybutanoate + CO2  (cytosol)
   Genes: k141_48_39 or k141_48_40 or (k141_48_39 and k141_48_40)

8. Ketol-acid reductoisomerase (2-Acetolactate), EC 1.1.1.86
   (S)-2-Aceto-2-hydroxybutanoate + H+ + NADPH <-> (R)-2,3-Dihydroxy-3-methylpentanoate + NADP+  (cytosol)
   Genes: k141_71_21 or k141_71_22

9. Dihydroxy-acid dehydratase (2,3-dihydroxy-3-methylpentanoate), EC 4.2.1.9
   (R)-2,3-Dihydroxy-3-methylpentanoate -> (S)-3-Methyl-2-oxopentanoate + H2O  (cytosol)
   Genes: k141_73_156

10. Isoleucine transaminase, EC 2.6.1.42
   2-Oxoglutarate + L-Isoleucine <-> (S)-3-Methyl-2-oxopentanoate + L-Glutamate  (cytosol)
   Genes: k141_50_53

11. Leucine transaminase, EC 2.6.1.42, 2.6.1.6, 2.6.1.67
   2-Oxoglutarate + L-Leucine <-> 4-Methyl-2-oxopentanoate + L-Glutamate  (cytosol)
   Genes: k141_50_53

12. Acetolactate synthase, EC 2.2.1.6
   H+ + 2 Pyruvate -> (S)-2-Acetolactate + CO2  (cytosol)
   Genes: k141_48_39 or k141_48_40 or (k141_48_39 and k141_48_40)

13. Ketol-acid reductoisomerase (2,3-dihydroxy-3-methylbutanoate), EC 1.1.1.383, 1.1.1.86
   (R)-2,3-Dihydroxy-3-methylbutanoate + NADP+ <-> (S)-2-Acetolactate + H+ + NADPH  (cytosol)
   Genes: k141_71_21 or k141_71_22

14. IBHH
   2 methylbutyraldehyde + NADH <-> H+ + Isobutanol + NAD+  (cytosol)
   Genes: k141_66_46 or k141_73_283

15. 3-isopropylmalate dehydrogenase, EC 1.1.1.85
   3-Carboxy-2-hydroxy-4-methylpentanoate + NAD+ -> 3-Carboxy-4-methyl-2-oxopentanoate + H+ + NADH  (cytosol)
   Genes: k141_14_21

16. 2-Oxo-4-methyl-3-carboxypentanoate decarboxylation, EC 1.1.1.85
   3-Carboxy-4-methyl-2-oxopentanoate + H+ -> 4-Methyl-2-oxopentanoate + CO2  (cytosol)
   Genes: k141_14_21 (can also be spontaneous)

17. 3-isopropylmalate dehydratase, EC 4.2.1.33
   3-Carboxy-2-hydroxy-4-methylpentanoate <-> 2-Isopropylmaleate + H2O  (cytosol)
   Genes: k141_49_24 or k141_49_25 or (k141_49_24 and k141_49_25)

18. L-threonine deaminase, EC 4.3.1.19
   L-Threonine -> 2-Oxobutanoate + Ammonium  (cytosol)
   Genes: k141_45_63 or k141_48_39 or k141_48_40 or k141_77_44

19. Isoleucine biosynthesi step i
   2-Oxobutanoate + Hydroxy ethyl Thiamin diphosphate -> (S)-2-Aceto-2-hydroxybutanoate + Thiamine diphosphate  (cytosol)
   Genes: k141_48_39 or (k141_48_39 and k141_48_40)